Oxidative Phosphorylation in Streptococcus massiliensis DSM 18628
Subsystem of EMBL GEMs Streptococcus massiliensis DSM 18628, a genome-scale metabolic model of Streptococcus massiliensis DSM 18628. It holds 5 reactions and 7 genes.
The model file names no subsystems; reactions are grouped by the subsystem or pathway that their identifiers have in BiGG, VMH, KEGG or MetaCyc, so a group may be only a fragment of its pathway.

- ATP [cytosol] + H2O [cytosol] + Calcium [extracellular space] -> ADP [cytosol] + Calcium [cytosol] + H+ [cytosol] + Phosphate [cytosol]. Calcium transport via ABC system (EC 3.6.3.8), encoded by WP_018372483.1.
- H+ + Nicotinamide adenine dinucleotide phosphate - reduced + Ubiquinone-8 -> Nicotinamide adenine dinucleotide phosphate + Ubiquinol-8 in the cytosol. NADPH Quinone Reductase (Ubiquinone-8), encoded by WP_018371467.1.
- H+ + Menaquinone 8 + Nicotinamide adenine dinucleotide phosphate - reduced -> Menaquinol 8 + Nicotinamide adenine dinucleotide phosphate in the cytosol. NADPH Quinone Reductase (Menaquinone-8), encoded by WP_018371467.1.
- Flavin adenine dinucleotide reduced + Ubiquinone-8 -> Flavin adenine dinucleotide oxidized + Ubiquinol-8 in the cytosol. Succinate dehyrdogenase, no gene assigned.
- H+ + Nicotinamide adenine dinucleotide phosphate - reduced + Oxidized thioredoxin -> Nicotinamide adenine dinucleotide phosphate + Reduced thioredoxin in the cytosol. Thioredoxin reductase (NADPH) (EC 1.8.1.9), encoded by WP_018371395.1 or WP_018371723.1 or WP_018371760.1 or WP_018371828.1 or (WP_018371828.1 and WP_018371872.1).

Genes: WP_018372483.1, WP_018371467.1, WP_018371395.1, WP_018371723.1, WP_018371760.1, WP_018371828.1, WP_018371872.1